Exchange and demand reactions in Loigolactobacillus bifermentans DSM 20003
Subsystem of Lactobacillus bifermentans DSM 20003 (Tjmoutinho/Lactobacillus), a genome-scale metabolic model of Loigolactobacillus bifermentans DSM 20003. It holds 88 reactions.

Boundary reactions, extracellular, both ways: H+; L-methionine R-oxide; Pb; Glycine; L-alanylglycine; ala-L-Thr-L; ala-L-glu-L; Salicin; Cd2+; GLUM; D-Fructose; Glycerol-3-phosphate; H2O; L-Glutamate; Na+; Cu2+; D-Mannitol; Cys-Gly; NH3; Fe2+; Maltose; Glycerol; Gly-Met; Phosphate; L-Methionine; Choline sulfate; Zn2+; Choline; ala-L-asp-L; D-Glucose; Sucrose; Dulcose; Gly-Phe; D-Serine; L-Serine; Xylose; D-Methionine; N-Acetyl-D-glucosamine; Gly-Cys; Ursin; XAN; Gly-Gln; Allantoin; Riboflavin; Sorbitol; D-Alanine; Galactose; Cytosine; Mg; D-Mannose; Thiamin; L-Lysine; Gly-Tyr; Sulfate; fe3; Mn2+; Co2+; L-Methionine S-oxide; Hg2+; Ala-Leu; gly-asp-L; TRHL; HYXN; gly-pro-L; H2S2O3; Gly-Leu; BIOT; O2; gly-glu-L; Ala-Gln; Uracil; met-L-ala-L; gly-asn-L; K+; Ala-His; CELB; L-Inositol; CO2; ocdca; L-Isoleucine; Heme; Ca2+; Spermidine; Folate; Cl-; S-Ribosylhomocysteine; PAN.

Boundary reactions, cytosol, both ways: Biomass.